sth (karynalysenko/systems_biology): Pentose phosphate pathway
Organism: an organism or community that the file does not name
6 reactions and 5 genes.
The model file names no subsystems; reactions are grouped by the subsystem or pathway that their identifiers have in BiGG, VMH, KEGG or MetaCyc, so a group may be only a fragment of its pathway.

1. Glucose-6-phosphate isomerase (G6PI), EC 5.1.3.15, 5.3.1.9
   D Glucose 6 phosphate <=> beta D glucose 6 phosphate  (cytoplasm)
   Genes: CH8_0244

2. ribose-5-phosphate isomerase (RPI), EC 5.3.1.6
   alpha D Ribose 5 phosphate <=> D Ribulose 5 phosphate  (cytoplasm)
   Genes: CH8_1177

3. ribulose 5-phosphate 3-epimerase (RPE), EC 5.1.3.1
   D Ribulose 5 phosphate <=> D Xylulose 5 phosphate  (cytoplasm)
   Genes: CH8_1893

4. transketolase (TKT1), EC 2.2.1.1
   alpha D Ribose 5 phosphate + D Xylulose 5 phosphate <=> Glyceraldehyde 3 phosphate + Sedoheptulose 7 phosphate  (cytoplasm)
   Genes: CH8_0352

5. transketolase (TKT2), EC 2.2.1.1
   D Erythrose 4 phosphate + D Xylulose 5 phosphate <=> D Fructose 6 phosphate + Glyceraldehyde 3 phosphate  (cytoplasm)
   Genes: CH8_0352

6. Sedoheptulose-bisphosphatase (SBP), EC 3.1.3.11, 3.1.3.37
   H2O + Sedoheptulose-1,7-bisphosphate <=> Phosphate + Sedoheptulose 7 phosphate  (cytoplasm)
   Genes: CH8_1070

Genes: CH8_0244, CH8_0352, CH8_1177, CH8_1893, CH8_1070